A KEGG organism pathway
Organism: Fructilactobacillus ixorae (Prokaryotes > Bacteria > Bacilli > Fructilactobacillus)
Projected from a reference pathway through KEGG orthologs, so not all of it need apply to this organism.

[Reaction sequence 1]
1. L-Aspartate => 4-Phospho-L-aspartate. ATP + L-Aspartate <=> ADP + 4-Phospho-L-aspartate (R00480, EC 2.7.2.4). Catalysed by aspartate kinase: M8332_00270.
2. 4-Phospho-L-aspartate => L-Aspartate 4-semialdehyde. L-Aspartate 4-semialdehyde + Orthophosphate + NADP+ <=> 4-Phospho-L-aspartate + NADPH + H+ (R02291, EC 1.2.1.11). Catalysed by aspartate-semialdehyde dehydrogenase: M8332_00300.
3. L-Aspartate 4-semialdehyde => (2S,4S)-4-Hydroxy-2,3,4,5-tetrahydrodipicolinate. L-Aspartate 4-semialdehyde + Pyruvate <=> (2S,4S)-4-Hydroxy-2,3,4,5-tetrahydrodipicolinate + H2O (R10147, EC 4.3.3.7). Catalysed by 4-hydroxy-tetrahydrodipicolinate synthase: dapA (M8332_00290).
4. (2S,4S)-4-Hydroxy-2,3,4,5-tetrahydrodipicolinate => 2,3,4,5-Tetrahydrodipicolinate. 2,3,4,5-Tetrahydrodipicolinate + NAD+ + H2O <=> (2S,4S)-4-Hydroxy-2,3,4,5-tetrahydrodipicolinate + NADH + H+ (R04198, EC 1.17.1.8). Catalysed by 4-hydroxy-tetrahydrodipicolinate reductase: dapB (M8332_00295). Alternatively: 2,3,4,5-Tetrahydrodipicolinate + NADP+ + H2O <=> (2S,4S)-4-Hydroxy-2,3,4,5-tetrahydrodipicolinate + NADPH + H+ (R04199, EC 1.17.1.8). Catalysed by 4-hydroxy-tetrahydrodipicolinate reductase: dapB.
5. 2,3,4,5-Tetrahydrodipicolinate => N-Acetyl-L-2-amino-6-oxopimelate. 2,3,4,5-Tetrahydrodipicolinate + Acetyl-CoA + H2O <=> N-Acetyl-L-2-amino-6-oxopimelate + CoA (R04364, EC 2.3.1.89). Catalysed by tetrahydrodipicolinate N-acetyltransferase: dapD (M8332_00280).
6. N-Acetyl-L-2-amino-6-oxopimelate => N6-Acetyl-LL-2,6-diaminoheptanedioate. N6-Acetyl-LL-2,6-diaminoheptanedioate + 2-Oxoglutarate <=> N-Acetyl-L-2-amino-6-oxopimelate + L-Glutamate (R04467, EC 2.6.1.-). Catalysed by aminotransferase: M8332_04200, M8332_05335.
7. N6-Acetyl-LL-2,6-diaminoheptanedioate => LL-2,6-Diaminoheptanedioate. N6-Acetyl-LL-2,6-diaminoheptanedioate + H2O <=> Acetate + LL-2,6-Diaminoheptanedioate (R02733, EC 3.5.1.47). Catalysed by N-acetyldiaminopimelate deacetylase: M8332_00285.
8. LL-2,6-Diaminoheptanedioate <=> meso-2,6-Diaminoheptanedioate (R02735, EC 5.1.1.7). Catalysed by diaminopimelate epimerase: dapF (M8332_00265).
9. meso-2,6-Diaminoheptanedioate => L-Lysine. meso-2,6-Diaminoheptanedioate <=> L-Lysine + CO2 (R00451, EC 4.1.1.20). Catalysed by diaminopimelate decarboxylase: lysA (M8332_00275).

[Reaction sequence 2]
1. Glycerone phosphate <=> D-Glyceraldehyde 3-phosphate. D-Glyceraldehyde 3-phosphate <=> Glycerone phosphate (R01015, EC 5.3.1.1). Catalysed by triosephosphate isomerase (TIM): tpiA (M8332_01960), tpiA (M8332_02200).
2. D-Glyceraldehyde 3-phosphate <=> 3-Phospho-D-glyceroyl phosphate. D-Glyceraldehyde 3-phosphate + Orthophosphate + NAD+ <=> 3-Phospho-D-glyceroyl phosphate + NADH + H+ (R01061, EC 1.2.1.12). Catalysed by glyceraldehyde 3-phosphate dehydrogenase (phosphorylating): gap (M8332_01950).
3. 3-Phospho-D-glyceroyl phosphate <=> 3-Phospho-D-glycerate. ATP + 3-Phospho-D-glycerate <=> ADP + 3-Phospho-D-glyceroyl phosphate (R01512, EC 2.7.2.3). Catalysed by phosphoglycerate kinase: M8332_01955.
4. 3-Phospho-D-glycerate <=> 2-Phospho-D-glycerate. 2-Phospho-D-glycerate <=> 3-Phospho-D-glycerate (R01518, EC 5.4.2.11). Catalysed by 2,3-bisphosphoglycerate-dependent phosphoglycerate mutase: M8332_01200, M8332_01570.
5. 2-Phospho-D-glycerate <=> Phosphoenolpyruvate. 2-Phospho-D-glycerate <=> Phosphoenolpyruvate + H2O (R00658, EC 4.2.1.11). Catalysed by enolase 1/2/3: eno (M8332_01965).
6. Phosphoenolpyruvate => Pyruvate. ATP + Pyruvate <=> ADP + Phosphoenolpyruvate (R00200, EC 2.7.1.40). Catalysed by pyruvate kinase: pyk (M8332_03760).

[Reaction sequence 3]
1. D-Fructose 6-phosphate <=> D-arabino-Hex-3-ulose 6-phosphate. D-arabino-Hex-3-ulose 6-phosphate <=> D-Fructose 6-phosphate (R05339, EC 5.3.1.27). Catalysed by 6-phospho-3-hexuloisomerase: M8332_02215.
2. D-arabino-Hex-3-ulose 6-phosphate <=> D-Ribulose 5-phosphate. D-Ribulose 5-phosphate + Formaldehyde <=> D-arabino-Hex-3-ulose 6-phosphate (R05338, EC 4.1.2.43). Catalysed by 3-hexulose-6-phosphate synthase: hxlA (M8332_02210).
3. D-Ribulose 5-phosphate <=> D-Ribose 5-phosphate. D-Ribose 5-phosphate <=> D-Ribulose 5-phosphate (R01056, EC 5.3.1.6). Catalysed by ribose 5-phosphate isomerase A: rpiA (M8332_01580).

[Reaction sequence 4 (genes listed for only part of it)]
1. Chorismate <=> Prephenate (R01715, EC 5.4.99.5). Catalysed by chorismate mutase: M8332_06130; chorismate mutase: M8332_04135.
2. Prephenate => 3-(4-Hydroxyphenyl)pyruvate. Prephenate + NAD+ <=> 3-(4-Hydroxyphenyl)pyruvate + CO2 + NADH + H+ (R01728, EC 1.3.1.12). Catalysed by prephenate dehydrogenase: M8332_06110.
3. 3-(4-Hydroxyphenyl)pyruvate => L-Tyrosine. Reaction R00734. No gene is listed for this step.

[Reaction sequence 5 (genes listed for only part of it)]
1. Carbamoyl phosphate + L-Ornithine => L-Citrulline. Reaction R01398. No gene is listed for this step.
2. L-Citrulline + L-Aspartate => N-(L-Arginino)succinate. ATP + L-Citrulline + L-Aspartate <=> AMP + Diphosphate + N-(L-Arginino)succinate (R01954, EC 6.3.4.5). Catalysed by argininosuccinate synthase: M8332_03570.
3. N-(L-Arginino)succinate => L-Arginine + Fumarate. N-(L-Arginino)succinate <=> Fumarate + L-Arginine (R01086, EC 4.3.2.1). Catalysed by argininosuccinate lyase: argH (M8332_03565).

[Further reactions]
- Pyruvate => (S)-2-Acetolactate. (S)-2-Acetolactate + CO2 <=> 2 Pyruvate (R00226, EC 2.2.1.6). Catalysed by acetolactate synthase I/II/III large subunit: alsS (M8332_02350).
- 2-Oxobutanoate => (S)-2-Aceto-2-hydroxybutanoate. Pyruvate + 2-Oxobutanoate <=> (S)-2-Aceto-2-hydroxybutanoate + CO2 (R08648, EC 2.2.1.6). Catalysed by acetolactate synthase I/II/III large subunit: alsS.
- N-Succinyl-LL-2,6-diaminoheptanedioate => LL-2,6-Diaminoheptanedioate. N-Succinyl-LL-2,6-diaminoheptanedioate + H2O <=> Succinate + LL-2,6-Diaminoheptanedioate (R02734, EC 3.5.1.18). Catalysed by succinyl-diaminopimelate desuccinylase: M8332_02155, M8332_02175, M8332_04100.
- Shikimate => Shikimate 3-phosphate. ATP + Shikimate <=> ADP + Shikimate 3-phosphate (R02412, EC 2.7.1.71). Catalysed by shikimate kinase: M8332_06105.
- Shikimate 3-phosphate => 5-O-(1-Carboxyvinyl)-3-phosphoshikimate. Phosphoenolpyruvate + Shikimate 3-phosphate <=> Orthophosphate + 5-O-(1-Carboxyvinyl)-3-phosphoshikimate (R03460, EC 2.5.1.19). Catalysed by 3-phosphoshikimate 1-carboxyvinyltransferase: aroA (M8332_06115).
- 5-O-(1-Carboxyvinyl)-3-phosphoshikimate => Chorismate. 5-O-(1-Carboxyvinyl)-3-phosphoshikimate <=> Chorismate + Orthophosphate (R01714, EC 4.2.3.5). Catalysed by chorismate synthase: aroC (M8332_06125).
- L-Methionine => S-Adenosyl-L-methionine. Orthophosphate + Diphosphate + S-Adenosyl-L-methionine <=> ATP + L-Methionine + H2O (R00177, EC 2.5.1.6). Catalysed by S-adenosylmethionine synthetase: metK (M8332_04165).
- S-Adenosyl-L-homocysteine => S-Ribosyl-L-homocysteine. S-Adenosyl-L-homocysteine + H2O <=> S-Ribosyl-L-homocysteine + Adenine (R00194, EC 3.2.2.9). Catalysed by adenosylhomocysteine nucleosidase: M8332_04460.
- D-Xylulose 5-phosphate <=> D-Ribulose 5-phosphate. D-Ribulose 5-phosphate <=> D-Xylulose 5-phosphate (R01529, EC 5.1.3.1). Catalysed by ribulose-phosphate 3-epimerase: rpe (M8332_03325).
- D-Fructose 1,6-bisphosphate <=> D-Glyceraldehyde 3-phosphate. D-Fructose 1,6-bisphosphate <=> Glycerone phosphate + D-Glyceraldehyde 3-phosphate (R01068, EC 4.1.2.13). Catalysed by fructose-bisphosphate aldolase, class II: M8332_00235.
- (S)-1-Pyrroline-5-carboxylate => L-Proline. L-Proline + NADP+ <=> (S)-1-Pyrroline-5-carboxylate + NADPH + H+ (R01251, EC 1.5.1.2). Catalysed by pyrroline-5-carboxylate reductase: proC (M8332_00640).
- 3-Phospho-D-glycerate <=> 3-Phosphonooxypyruvate. 3-Phospho-D-glycerate + NAD+ <=> 3-Phosphonooxypyruvate + NADH + H+ (R01513, EC 1.1.1.95). Catalysed by D-3-phosphoglycerate dehydrogenase / 2-oxoglutarate reductase: M8332_04890.
- D-Ribose 5-phosphate => 5-Phospho-alpha-D-ribose 1-diphosphate. ATP + D-Ribose 5-phosphate <=> AMP + 5-Phospho-alpha-D-ribose 1-diphosphate (R01049, EC 2.7.6.1). Catalysed by ribose-phosphate pyrophosphokinase: M8332_01345, M8332_04425.
- L-Aspartate => L-Asparagine. ATP + L-Aspartate + L-Glutamine + H2O <=> AMP + Diphosphate + L-Asparagine + L-Glutamate (R00578, EC 6.3.5.4). Catalysed by asparagine synthase (glutamine-hydrolysing): asnB (M8332_05610).
- L-Glutamate => L-Glutamine. ATP + L-Glutamate + Ammonia <=> ADP + Orthophosphate + L-Glutamine (R00253, EC 6.3.1.2). Catalysed by glutamine synthetase: glnA (M8332_01515).
- Glycine <=> L-Serine. 5,10-Methylenetetrahydrofolate + Glycine + H2O <=> Tetrahydrofolate + L-Serine (R00945, EC 2.1.2.1). Catalysed by glycine hydroxymethyltransferase: M8332_02395, M8332_05635.
- (S)-1-Pyrroline-5-carboxylate => L-Proline. L-Proline + NAD+ <=> (S)-1-Pyrroline-5-carboxylate + NADH + H+ (R01248, EC 1.5.1.2). Catalysed by pyrroline-5-carboxylate reductase: proC.

Name of this pathway: Biosynthesis of amino acids - Fructilactobacillus ixorae
KEGG pathway fix01230
Class: Pathway map

This map presents a modular architecture of the biosynthesis pathways of twenty amino acids, which may be viewed as consisting of the core part and its extensions. The core part is the KEGG module for conversion of three-carbon compounds from glyceraldehyde-3P to pyruvate, together with the pathways around serine and glycine. This KEGG module is the most conserved one in the KEGG MODULE database and is found in almost all the completely sequenced genomes. The extensions are the pathways containing the reaction modules RM001, RM033, RM032, and RM002 for biosynthesis of branched-chain amino acids (left) and basic amino acids (bottom), and the pathways for biosynthesis of histidine and aromatic amino acids (top right). It is interesting to note that the so-called essential amino acids that cannot be synthesized in human and other organisms generally appear in these extensions. Furthermore, the bottom extension of basic amino acids appears to be most divergent containing multiple pathways for lysine biosynthesis and multiple gene sets for arginine biosynthesis.

[Modules complete in this genome]
- Glycolysis, core module involving three-carbon compounds (M00002)
- PRPP biosynthesis, ribose-5P => PRPP (M00005)
- Lysine biosynthesis, acetyl-DAP pathway, aspartate => lysine (M00525)
- Pentose phosphate pathway, archaea, fructose-6P => ribose-5P (M00580)
